One subsystem of bin20.fa_assembly.RAST.mdl (vicru93/Community-scale-metabolic-modelling-in-AD), a genome-scale metabolic model of an organism or community that the file does not name: 3 reactions and 25 genes.
The model file names no subsystems; reactions are grouped by the subsystem or pathway that their identifiers have in BiGG, VMH, KEGG or MetaCyc, so a group may be only a fragment of its pathway.

1. 2-phenylacetamide amidohydrolase, EC 3.5.1.4
   H2O + H+ + 2-Phenylacetamide <=> NH3 + PACT  (cytosol)
   Genes: bin20.fa_assembly.RAST.CDS.1543 and bin20.fa_assembly.RAST.CDS.1543_mRNA
   KEGG R02540; MetaNetX MNXR95813, MNXR141951

2. acetaldehyde:NAD+ oxidoreductase (CoA-acetylating), EC 1.2.1.10
   NAD + CoA + Acetaldehyde <=> NADH + Acetyl-CoA + H+  (cytosol)
   Genes: bin20.fa_assembly.RAST.CDS.2201 or (bin20.fa_assembly.RAST.CDS.1158_mRNA and bin20.fa_assembly.RAST.CDS.128_mRNA and bin20.fa_assembly.RAST.CDS.1158 and bin20.fa_assembly.RAST.CDS.2201 and bin20.fa_assembly.RAST.CDS.128)
   Rhea 23291; KEGG R00228; MetaNetX MNXR95210

3. L-Phenylalanine:2-oxoglutarate aminotransferase, EC 2.6.1.1, 2.6.1.58, 2.6.1.57, 2.6.1.9, 2.6.1.5
   2-Oxoglutarate + L-Phenylalanine <=> L-Glutamate + Phenylpyruvate  (cytosol)
   Genes: (bin20.fa_assembly.RAST.CDS.550 and bin20.fa_assembly.RAST.CDS.605 and bin20.fa_assembly.RAST.CDS.140 and bin20.fa_assembly.RAST.CDS.73_mRNA and bin20.fa_assembly.RAST.CDS.1030_mRNA and bin20.fa_assembly.RAST.CDS.140_mRNA and bin20.fa_assembly.RAST.CDS.2382_mRNA and bin20.fa_assembly.RAST.CDS.73 and bin20.fa_assembly.RAST.CDS.2382 and bin20.fa_assembly.RAST.CDS.1030 and bin20.fa_assembly.RAST.CDS.1742_mRNA and bin20.fa_assembly.RAST.CDS.1021 and bin20.fa_assembly.RAST.CDS.1742 and bin20.fa_assembly.RAST.CDS.550_mRNA) or (bin20.fa_assembly.RAST.CDS.571_mRNA and bin20.fa_assembly.RAST.CDS.571 and bin20.fa_assembly.RAST.CDS.84 and bin20.fa_assembly.RAST.CDS.84_mRNA)
   Rhea 25155; KEGG R00694; MetaNetX MNXR126234, MNXR138701

Subsystem: Phenylalanine metabolism